AGORA2 Acinetobacter baumannii AB TG27343: Nucleotide salvage pathway
Organism: Acinetobacter baumannii AB TG27343
3 reactions and 2 genes.

1. Guanine Phosphoribosyltransferase (GUAPRT), EC 2.4.2.22, 2.4.2.7, 2.4.2.8
   Guanine + 5-Phospho-alpha-D-ribose 1-diphosphate => GMP + Diphosphate  (cytosol)
   Genes: B785_RS0114305

2. Hypoxanthine Phosphoribosyltransferase (Hypoxanthine) (HXPRT), EC 2.4.2.8
   Hypoxanthine + 5-Phospho-alpha-D-ribose 1-diphosphate => IMP + Diphosphate  (cytosol)
   Genes: B785_RS0114305

3. uracil phosphoribosyltransferase (UPPRT), EC 2.4.2.9
   5-Phospho-alpha-D-ribose 1-diphosphate + uracil => Diphosphate + UMP  (cytosol)
   Genes: unknown gene and B785_RS0109680